Evidenced-Zma-Model_SEED_model (cropsinsilico/tissue-specific-FBA-models): Ascorbate and aldarate metabolism
Organism: Zea mays
7 reactions and 13 genes.
The model file names no subsystems; reactions are grouped by the subsystem or pathway that their identifiers have in BiGG, VMH, KEGG or MetaCyc, so a group may be only a fragment of its pathway.

1. GDPmannose 3,5-epimerase, EC 5.1.3.18
   GDP-mannose <-> GDP-L-galactose  (cytosol_0)
   Genes: GRMZM2G138907_T01.CDS or GRMZM2G138907_T02.CDS

2. rxn07488, EC 5.1.3.-
   GDP-L-gulose <-> GDP-L-galactose  (cytosol_0)
   Genes: GRMZM2G138907_T01.CDS or GRMZM2G138907_T02.CDS

3. Glutathione:dehydroascorbate oxidoreductase, EC 1.8.5.1
   L-Ascorbate + Oxidized glutathione -> 2 GSH + Dehydroascorbate  (peroxisome_0)
   Genes: GRMZM2G005710_T02.CDS or GRMZM2G005710_T01.CDS or GRMZM2G005710_T03.CDS

4. rxn07487, EC 5.1.3.18
   GDP-mannose <-> GDP-L-gulose  (cytosol_0)
   Genes: GRMZM2G138907_T01.CDS or GRMZM2G138907_T02.CDS

5. myo-Inositol oxygen oxidoreductase, EC 1.13.99.1
   L-Inositol + O2 -> H2O + beta-D-Glucuronic acid + H+  (cytosol_0)
   Genes: GRMZM2G126900_T03.CDS or GRMZM2G126900_T01.CDS or GRMZM2G126900_T05.CDS or GRMZM2G126900_T04.CDS or GRMZM2G126900_T02.CDS

6. L-Dehydroascorbate lactonohydrolase, EC 3.1.1.17
   2,3-Dioxo-L-gulonate -> Dehydroascorbate + H2O  (cytosol_0)
   Genes: unknown gene

7. Glutathione:dehydroascorbate oxidoreductase, EC 1.8.5.1
   2 GSH + Dehydroascorbate <-> L-Ascorbate + Oxidized glutathione  (cytosol_0)
   Genes: GRMZM5G855672_T02.CDS or GRMZM2G005710_T02.CDS or GRMZM5G855672_T01.CDS or GRMZM2G005710_T01.CDS or GRMZM2G005710_T03.CDS or GRMZM2G035502_T01.CDS